One subsystem of iCN718 strain model 1096997.4, a genome-scale metabolic model of Acinetobacter baumannii strain 1096997.4: 3 reactions.

1. L-glutamine transport via diffusion
   L-Glutamine [extracellular space] -> L-Glutamine [cytosol]

2. L-glutamine transport via ABC system, EC 3.6.3.21
   ATP C10H12N5O13P3 [cytosol] + L-Glutamine [extracellular space] + H2O [cytosol] -> ADP C10H12N5O10P2 [cytosol] + L-Glutamine [cytosol] + H+ [cytosol] + Phosphate [cytosol]

3. L glutamine reversible transport via proton symport
   L-Glutamine [extracellular space] + H+ [extracellular space] -> L-Glutamine [cytosol] + H+ [cytosol]

Subsystem: GLN transport